GCF_964248195.1 (pascalaldo/bigg_models_data): Valine, leucine, and isoleucine metabolism
Organism: an organism or community that the file does not name
17 reactions and 15 genes.
The model file names no subsystems; reactions are grouped by the subsystem or pathway that their identifiers have in BiGG, VMH, KEGG or MetaCyc, so a group may be only a fragment of its pathway.

1. Dihydroxy-acid dehydratase (2,3-dihydroxy-3-methylbutanoate) (DHAD1), EC 4.2.1.9
   (R)-2,3-Dihydroxy-3-methylbutanoate => 3-Methyl-2-oxobutanoate + H2O  (cytosol)
   Genes: CLOINNGCF_964248195_11755

2. 2-isopropylmalate synthase (IPPS), EC 2.3.3.13
   3-Methyl-2-oxobutanoate + Acetyl-CoA + H2O => 3-Carboxy-3-hydroxy-4-methylpentanoate + CoA + H+  (cytosol)
   Genes: CLOINNGCF_964248195_20485

3. 2-isopropylmalate hydratase (IPPMIb), EC 4.2.1.33
   2-Isopropylmaleate + H2O <=> 3-Carboxy-3-hydroxy-4-methylpentanoate  (cytosol)
   Genes: CLOINNGCF_964248195_20475 and CLOINNGCF_964248195_20480

4. Valine transaminase (VALTA), EC 2.6.1.42, 2.6.1.6
   2-Oxoglutarate + L-Valine <=> 3-Methyl-2-oxobutanoate + L-Glutamate  (cytosol)
   Genes: CLOINNGCF_964248195_07270

5. Valine-pyruvate aminotransferase (VPAMTr), EC 2.6.1.66
   3-Methyl-2-oxobutanoate + L-Alanine <=> Pyruvate + L-Valine  (cytosol)
   Genes: CLOINNGCF_964248195_11695

6. 2-aceto-2-hydroxybutanoate synthase (ACHBS), EC 2.2.1.6
   2-Oxobutanoate + H+ + Pyruvate => (S)-2-Aceto-2-hydroxybutanoate + CO2  (cytosol)
   Genes: CLOINNGCF_964248195_11770 or CLOINNGCF_964248195_13380 or CLOINNGCF_964248195_13385 or (CLOINNGCF_964248195_11770 and CLOINNGCF_964248195_13385) or (CLOINNGCF_964248195_13380 and CLOINNGCF_964248195_13385)

7. Ketol-acid reductoisomerase (2-Acetolactate) (KARA2), EC 1.1.1.86
   (S)-2-Aceto-2-hydroxybutanoate + H+ + NADPH <=> (R)-2,3-Dihydroxy-3-methylpentanoate + NADP+  (cytosol)
   Genes: CLOINNGCF_964248195_11760

8. Dihydroxy-acid dehydratase (2,3-dihydroxy-3-methylpentanoate) (DHAD2), EC 4.2.1.9
   (R)-2,3-Dihydroxy-3-methylpentanoate => (S)-3-Methyl-2-oxopentanoate + H2O  (cytosol)
   Genes: CLOINNGCF_964248195_11755

9. Isoleucine transaminase (ILETA), EC 2.6.1.42
   2-Oxoglutarate + L-Isoleucine <=> (S)-3-Methyl-2-oxopentanoate + L-Glutamate  (cytosol)
   Genes: CLOINNGCF_964248195_07270

10. Leucine transaminase (LEUTA), EC 2.6.1.42, 2.6.1.6, 2.6.1.67
   2-Oxoglutarate + L-Leucine <=> 4-Methyl-2-oxopentanoate + L-Glutamate  (cytosol)
   Genes: CLOINNGCF_964248195_07270

11. Acetolactate synthase (ACLS), EC 2.2.1.6
   H+ + 2 Pyruvate => (S)-2-Acetolactate + CO2  (cytosol)
   Genes: CLOINNGCF_964248195_11770 or CLOINNGCF_964248195_13380 or CLOINNGCF_964248195_13385 or (CLOINNGCF_964248195_13380 and CLOINNGCF_964248195_13385)

12. Ketol-acid reductoisomerase (2,3-dihydroxy-3-methylbutanoate) (KARA1), EC 1.1.1.383, 1.1.1.86
   (R)-2,3-Dihydroxy-3-methylbutanoate + NADP+ <=> (S)-2-Acetolactate + H+ + NADPH  (cytosol)
   Genes: CLOINNGCF_964248195_11760

13. 3-isopropylmalate dehydrogenase (IPMD), EC 1.1.1.85
   3-Carboxy-2-hydroxy-4-methylpentanoate + NAD+ => 3-Carboxy-4-methyl-2-oxopentanoate + H+ + NADH  (cytosol)
   Genes: CLOINNGCF_964248195_14930 or CLOINNGCF_964248195_20470

14. 2-Oxo-4-methyl-3-carboxypentanoate decarboxylation (OMCDC), EC 1.1.1.85
   3-Carboxy-4-methyl-2-oxopentanoate + H+ => 4-Methyl-2-oxopentanoate + CO2  (cytosol)
   Genes: CLOINNGCF_964248195_14930 or CLOINNGCF_964248195_20470 (can also be spontaneous)

15. 3-isopropylmalate dehydratase (IPPMIa), EC 4.2.1.33
   3-Carboxy-2-hydroxy-4-methylpentanoate <=> 2-Isopropylmaleate + H2O  (cytosol)
   Genes: CLOINNGCF_964248195_20475 and CLOINNGCF_964248195_20480

16. MB2CFO
   FAD + 2-methylbutanoyl-CoA => Trans-2-Methylbut-2-enoyl-CoA + FADH2 + 4 H+  (cytosol)
   Genes: CLOINNGCF_964248195_08955

17. L-threonine deaminase (THRD_L), EC 4.3.1.19
   L-Threonine => 2-Oxobutanoate + Ammonium  (cytosol)
   Genes: CLOINNGCF_964248195_11775 or CLOINNGCF_964248195_13810